Cardiolipin Biosynthesis CL(12:0/15:1(11Z)/20:1(13Z)/25:0) (SMP0006235, PW007033)

Organism: Saccharomyces cerevisiae
Category: Metabolite Pathway / Metabolic

Summary
The biosynthesis of cardiolipin (CL) begins in the endoplasmic reticulum. Glycerone phosphate interacts with an NADPH resulting in the release of NADP and glycerol 3-phosphate. Glycerol 3-phosphate reacts with glycerol-3-phosphate O-acyltransferase resulting in the release of 1-acyl-sn-glycerol 3-phosphate (lysophosphatidic acid or LysoPA). The resulting compound reacts with an acyl-CoA via lysophosphatidate acyltransferase, resulting in the release of a phosphatidic acid (PA or 1,2-diacyl-sn-glycerol 3-phosphate). Phosphatidic acid is transported to the mitochondrial outer membrane. Once in, it gets transported into the mitochondrial inner membrane. The phosphatidic acid reacts with cytidine triphosphate through a phosphatidate cytidyltransferase resulting in the release of a CDP-diacylglycerol (CDP-DG). The resulting compound reacts with a glycerol 3-phosphate through a CDP-diacylglycerol-glycerol-3-phosphate 3-phosphatidyltransferase resulting in the release of cytidine monophosphate and phosphatidylglycerophosphate (PGP). PGP reacts with phosphatidylglycerophosphatase GEP4 resulting in the release of phosphatidylglycerol (PG). PG reacts with a CDP-DG through a cardiolipin synthase resulting in the release of CL and cytidine monophosphate. Cardiolipin remodelling begins with the removal of an acyl chain to form 1-monolysocardiolipin (1-MLCL) via the lipase Cld1p. This is followed by the enzyme Taz1p transferring an acyl chain from a phospholipid (e.g. phosphatidylcholine) to reform cardiolipin.

Reactions and transport
1. Hydrogen Ion + Glycerone phosphate + NADPH => NADP + Glycerol 3-phosphate
2. (2E)-Hexadecenoyl-CoA + Glycerol 3-phosphate => Coenzyme A + 1-palmitoylglycerol 3-phosphate; catalysed by Glycerol-3-phosphate O-acyltransferase (GPT2, SCT1)
3. Palmityl-CoA + 1-palmitoylglycerol 3-phosphate => Coenzyme A + PA(12:0/15:1(11Z)); catalysed by oleoyl-CoA: lysophosphatidate acyltransferase (LOA1, ALE1, TGL4, SLC1, TGL5)
4. Transport: PA(12:0/15:1(11Z)) [Mitochondrial Outer Membrane] => PA(12:0/15:1(11Z)) [Inner Membrane]; transporter: Ups1/Mdm35p heterodimer (UPS1, MDM35)
5. Transport: PA(12:0/15:1(11Z)) [Endoplasmic Reticulum] => PA(12:0/15:1(11Z)) [Mitochondrial Outer Membrane]; transporter: ERMES COMPLEX (MMM1, MDM12, MDM10, MDM34)
6. Cytidine triphosphate + Hydrogen Ion + PA(12:0/15:1(11Z)) => CDP-DG(12:0/15:1(11Z)) + Pyrophosphate; catalysed by Phosphatidate cytidylyltransferase (CDS1, TAM41); EC 2.7.7.41
7. CDP-DG(12:0/15:1(11Z)) + Glycerol 3-phosphate => Cytidine monophosphate + PGP(16:0/16:0) + Hydrogen Ion; catalysed by CDP-diacylglycerol--glycerol-3-phosphate 3-phosphatidyltransferase (PGS1); EC 2.7.8.5
8. Water + PGP(16:0/16:0) => PG(16:0/16:0) + Phosphate; catalysed by Phosphatidylglycerophosphatase GEP4, mitochondrial (GEP4); EC 3.1.3.27
9. CDP-DG(20:1(13Z)/25:0) + PG(16:0/16:0) => Cytidine monophosphate + Hydrogen Ion + CL(12:0/15:1(11Z)/20:1(13Z)/25:0); catalysed by Cardiolipin synthase (CMP-forming) (CRD1); EC 2.7.8.41
10. CL(12:0/15:1(11Z)/20:1(13Z)/25:0) => CL(12:0/15:1(11Z)/20:1(13Z)/25:0) (the change is not specified)
11. CL(12:0/15:1(11Z)/20:1(13Z)/25:0) => 1-MLCL(0:0/16:0/16:0/16:0); catalysed by lipase Cldp1 (CENPK1137D_3078)
12. 1-MLCL(0:0/16:0/16:0/16:0) => 2-MLCL(16:0/16:0/16:0/0:0)
13. 2-MLCL(16:0/16:0/16:0/0:0) => 2-MLCL(16:0/16:0/16:0/0:0) (the change is not specified)
14. 2-MLCL(16:0/16:0/16:0/0:0) => CL(12:0/15:1(11Z)/20:1(13Z)/25:0); catalysed by transacylase Taz1p (CENPK1137D_1833)

Proteins
Glycerol-3-phosphate O-acyltransferase 2 (GPT2, P36148); Glycerol-3-phosphate O-acyltransferase 1 (SCT1, P32784); acyl-CoA:lyso-phospholipid acyltransferase (ALE1, Q08548); Probable 1-acyl-sn-glycerol-3-phosphate acyltransferase (SLC1, P33333); Lipase 4 (TGL4, P36165); Lysophosphatidic acid:oleoyl-CoA acyltransferase 1 (LOA1, Q06508); Lipase 5 (TGL5, Q12043); CDP-diacylglycerol--glycerol-3-phosphate 3-phosphatidyltransferase (PGS1, P25578); Phosphatidate cytidylyltransferase, mitochondrial (TAM41, P53230); Phosphatidylglycerophosphatase GEP4, mitochondrial (GEP4, P38812); Protein UPS1, mitochondrial (UPS1, Q05776); Mitochondrial distribution and morphology protein 34 (MDM34, P53083); Phosphatidate cytidylyltransferase (CDS1, P38221); Mitochondrial distribution and morphology protein 35 (MDM35, O60200); Maintenance of mitochondrial morphology protein 1 (MMM1, P41800); Mitochondrial distribution and morphology protein 10 (MDM10, P18409); Mitochondrial distribution and morphology protein 12 (MDM12, Q92328); Cardiolipin synthase (CMP-forming) (CRD1, Q07560); lipase Cldp1 (CENPK1137D_3078, N1P9W4); transacylase Taz1p (CENPK1137D_1833, N1NWI7)

Metabolites
(2E)-Hexadecenoyl-CoA; 1-MLCL(0:0/16:0/16:0/16:0); 1-palmitoylglycerol 3-phosphate; 2-MLCL(16:0/16:0/16:0/0:0); CDP-DG(12:0/15:1(11Z)); CDP-DG(20:1(13Z)/25:0); CL(12:0/15:1(11Z)/20:1(13Z)/25:0); Coenzyme A; Cytidine monophosphate; Cytidine triphosphate; Glycerol 3-phosphate; Glycerone phosphate; Hydrogen Ion; NADP; NADPH; PA(12:0/15:1(11Z)); PG(16:0/16:0); PGP(16:0/16:0); Palmityl-CoA; Phosphate; Pyrophosphate; Water

References
PMID 8196651, PMID 7961476, PMID 15210723, PMID 7476212, PMID 8789261, PMID 9169874, PMID 11544256, PMID 8196765, PMID 24374639, PMID 7608137, PMID 1332308, PMID 8972579, PMID 8203164